Fructose and mannose metabolism in Bacillus cereus BDRD ST24
Subsystem of AGORA2 Bacillus cereus BDRD ST24, a genome-scale metabolic model of Bacillus cereus BDRD ST24, version 2.01. It holds 16 reactions and 36 genes.

1. ATP:erythritol 4-phosphotransferase
   ATP + Erythritol <=> ADP + D-Erythritol 4-phosphate  (cytosol)
   Genes: WP_000760011.1 or BCERE0012_RS04920

2. D-Fructose 1-Phosphate D-Glyceraldehyde-3-Phosphate-Lyase, EC 4.1.2.13
   D-Fructose 1-phosphate <=> Dihydroxyacetone phosphate + D-Glyceraldehyde  (cytosol)
   Genes: BCERE0012_RS26015
   Rhea 30854; KEGG R02568; MetaNetX MNXR99460

3. Triokinase, EC 2.7.1.28
   ATP + D-Glyceraldehyde => ADP + Glyceraldehyde 3-phosphate + proton  (cytosol)
   Genes: BCERE0012_RS03545 or WP_000869590.1 or BCERE0012_RS00775 or BCERE0012_RS10680 or BCERE0012_RS06530 or BCERE0012_RS01615
   KEGG R01059; MetaNetX MNXR104940

4. Fructose-2, 6-Bisphosphate 2-Phosphatase, EC 3.1.3.46
   beta-D-fructofuranose 2,6-bisphosphate(4-) + Water => D-Fructose 6-phosphate + hydrogenphosphate  (cytosol)
   Genes: BCERE0012_RS15030 or BCERE0012_RS19625
   KEGG R02731; MetaNetX MNXR99466

5. ADP:D-fructose-6-phosphate 1-phosphotransferase
   ADP + D-Fructose 6-phosphate <=> AMP + D-Fructose 1,6-bisphosphate + proton  (cytosol)
   Genes: WP_001132865.1 or BCERE0012_RS03100

6. ITP:D-fructose-6-phosphate 1-phosphotransferase
   D-Fructose 6-phosphate + ITP(3-) <=> D-Fructose 1,6-bisphosphate + proton + IDP(3-)  (cytosol)
   Genes: WP_000148218.1 or BCERE0012_RS00045 or BCERE0012_RS00050

7. Mannose-6-Phosphate Isomerase, EC 5.3.1.8
   D-Mannose 6-phosphate <=> D-Fructose 6-phosphate  (cytosol)
   Genes: (BCERE0012_RS14080 or BCERE0012_RS15300 or BCERE0012_RS25300 or BCERE0012_RS25510 or WP_000138676.1 or BCERE0012_RS28355) or WP_000276316.1
   KEGG R01819; MetaNetX MNXR101382

8. UTP:D-Fructose-6-Phosphate 1-Phosphotransferase
   D-Fructose 6-phosphate + UTP => D-Fructose 1,6-bisphosphate + proton + UDP  (cytosol)
   Genes: BCERE0012_RS00050 or BCERE0012_RS00045 or WP_000148218.1
   MetaNetX MNXR105312

9. Fucokinase, EC 2.7.1.52
   ATP + L-fucose => ADP + L-Fucose 1-phosphate + proton  (cytosol)
   Genes: BCERE0012_RS17730 or WP_000640859.1
   MetaNetX MNXR99595

10. mannose-1-phosphate guanylyltransferase, EC 2.7.7.13
   GTP + proton + D-Mannose 1-phosphate => GDP-alpha-D-mannose(2-) + Diphosphate  (cytosol)
   Genes: (BCERE0012_RS20540 or WP_000767075.1) or (WP_000767075.1 or BCERE0012_RS20540)
   Rhea 15232; KEGG R00885; MetaNetX MNXR101375

11. Mannose-1-Phosphate Guanylyltransferase (GDP), EC 2.7.7.22
   GDP + proton + D-Mannose 1-phosphate => GDP-alpha-D-mannose(2-) + hydrogenphosphate  (cytosol)
   Genes: BCERE0012_RS25505 or BCERE0012_RS25505
   Rhea 12908; KEGG R00883; MetaNetX MNXR101376

12. Phosphomannomutase, EC 5.4.2.8
   D-Mannose 1-phosphate <=> D-Mannose 6-phosphate  (cytosol)
   Genes: BCERE0012_RS20540
   Rhea 11143; KEGG R01818; MetaNetX MNXR101729

13. salicylaldehyde:NAD+ oxidoreductase
   Water + Nicotinamide adenine dinucleotide + Salicylaldehyde <=> 2 proton + Nicotinamide adenine dinucleotide - reduced + Salicylic acid, o-Hydroxybenzoic acid  (cytosol)
   Genes: WP_000591710.1 or BCERE0012_RS18525 or WP_000414846.1 or BCERE0012_RS11380

14. xylose isomerase, EC 5.3.1.5
   D-glucose <=> D-Fructose  (cytosol)
   Genes: WP_000103654.1 or BCERE0012_RS23580
   MetaNetX MNXR93649

15. Hexokinase (D-Fructose:ATP), EC 2.7.1.1, 2.7.1.4
   ATP + D-Fructose => ADP + D-Fructose 6-phosphate + proton  (cytosol)
   Genes: BCERE0012_RS03605 or WP_001246640.1
   KEGG R00867; MetaNetX MNXR100614

16. UTP:D-Tagatose 6-phosphate 1-phosphotransferase
   D-Tagatose 6-phosphate + UTP <=> proton + D-Tagatose 1,6-biphosphate + UDP  (cytosol)
   Genes: BCERE0012_RS00050 or BCERE0012_RS00045 or WP_000148218.1